One subsystem of Roseibium_suaedae (AuReMe/HoloInteract), a genome-scale metabolic model of Roseibium suaedae: 3 reactions and 13 genes.

reaction | equation | compartment | EC | gene rule | PMID
aldehyde dehydrogenase (NADP(+)) | an aldehyde + NADP+ + H2O => a carboxylate + NADPH + 2 H+ | cytosol | - | BUA94_RS12675 | -
NAD kinase | NAD+ + ATP => ADP + H+ + NADP+ | cytosol | - | BUA94_RS08850 | -
NADH dehydrogenase (ubiquinone) | a ubiquinone + NADH + H+ => a ubiquinol + NAD+ | cytosol | - | (BUA94_RS21690) or (BUA94_RS21655) or (BUA94_RS21685) or (BUA94_RS21645) or (BUA94_RS21695) or (BUA94_RS21680) or (BUA94_RS21700) or (BUA94_RS21660) or (BUA94_RS05375) or (BUA94_RS21705) or (BUA94_RS21670) | -

Genes: BUA94_RS12675, BUA94_RS08850, BUA94_RS21690, BUA94_RS21655, BUA94_RS21685, BUA94_RS21645, BUA94_RS21695, BUA94_RS21680, BUA94_RS21700, BUA94_RS21660, BUA94_RS05375, BUA94_RS21705, BUA94_RS21670

Subsystem: mitochondrial NADPH production (yeast)